bin57.mdl (vicru93/Community-scale-metabolic-modelling-in-AD): Purine metabolism
Organism: an organism or community that the file does not name
65 reactions and 74 genes.
The model file names no subsystems; reactions are grouped by the subsystem or pathway that their identifiers have in BiGG, VMH, KEGG or MetaCyc, so a group may be only a fragment of its pathway.

- Adenylosuccinate ⇌ AMP + Fumarate in the cytosol. N6-(1,2-dicarboxyethyl)AMP AMP-lyase (fumarate-forming) (EC 4.3.2.2), encoded by bin57.fa_assembly.RAST.CDS.57 or bin57.fa_assembly.RAST.CDS.57.
- SAICAR ⇌ H+ + Fumarate + AICAR in the cytosol. 1-(5'-Phosphoribosyl)-5-amino-4-(N-succinocarboxamide)-imidazole AMP-lyase (EC 4.3.2.2), encoded by bin57.fa_assembly.RAST.CDS.57.
- PPi + H+ + AICAR ⇌ PRPP + 5-Amino-4-imidazolecarboxyamide in the cytosol. 1-(5'-Phosphoribosyl)-5-amino-4-imidazolecarboxamide:pyrophosphate phosphoribosyltransferase (EC 2.4.2.7), encoded by bin57.fa_assembly.RAST.CDS.2211_mRNA and bin57.fa_assembly.RAST.CDS.2211.
- PRPP + HYXN → PPi + H+ + IMP in the cytosol. IMP:diphosphate phospho-D-ribosyltransferase (EC 2.4.2.8), encoded by bin57.fa_assembly.RAST.CDS.1542 and bin57.fa_assembly.RAST.CDS.1542_mRNA.
- H2O + IMP → Phosphate + Inosine in the cytosol. Inosine 5'-monophosphate phosphohydrolase (EC 3.1.3.5, 3.1.3.99), encoded by bin57.fa_assembly.RAST.CDS.205 and bin57.fa_assembly.RAST.CDS.205_mRNA.
- Phosphate + Inosine ⇌ HYXN + Ribose 1-phosphate in the cytosol. inosine:phosphate alpha-D-ribosyltransferase (EC 2.4.2.15, 2.4.2.1), encoded by bin57.fa_assembly.RAST.CDS.1350_mRNA and bin57.fa_assembly.RAST.CDS.1349 and bin57.fa_assembly.RAST.CDS.2274 and bin57.fa_assembly.RAST.CDS.1349_mRNA and bin57.fa_assembly.RAST.CDS.1350 and bin57.fa_assembly.RAST.CDS.2274_mRNA.
- H2O + NAD + HYXN ⇌ NADH + H+ + XAN in the cytosol. hypoxanthine:NAD+ oxidoreductase (EC 1.17.1.4), encoded by bin57.fa_assembly.RAST.CDS.1186.
- H2O + NAD + XAN → NADH + H+ + Urate in the cytosol. xanthine:NAD+ oxidoreductase (EC 1.17.1.4, 1.1.1.204), encoded by bin57.fa_assembly.RAST.CDS.1186.
- H2O + Xanthosine ⇌ D-Ribose + XAN in the cytosol. Xanthosine ribohydrolase (EC 3.2.2.8, 3.2.2.1), encoded by bin57.fa_assembly.RAST.CDS.2054 and bin57.fa_assembly.RAST.CDS.231 and bin57.fa_assembly.RAST.CDS.21_mRNA and bin57.fa_assembly.RAST.CDS.1603_mRNA and bin57.fa_assembly.RAST.CDS.271 and bin57.fa_assembly.RAST.CDS.2054_mRNA and bin57.fa_assembly.RAST.CDS.271_mRNA and bin57.fa_assembly.RAST.CDS.698_mRNA and bin57.fa_assembly.RAST.CDS.1603 and bin57.fa_assembly.RAST.CDS.21 and bin57.fa_assembly.RAST.CDS.231_mRNA and bin57.fa_assembly.RAST.CDS.698.
- H2O + Adenosine ⇌ D-Ribose + Adenine in the cytosol. Adenosine ribohydrolase (EC 3.2.2.8, 3.2.2.1, 3.2.2.7), encoded by bin57.fa_assembly.RAST.CDS.915_mRNA and bin57.fa_assembly.RAST.CDS.915.
- H2O + Inosine ⇌ D-Ribose + HYXN in the cytosol. Inosine ribohydrolase (EC 3.2.2.8, 3.2.2.1, 3.2.2.2), encoded by (bin57.fa_assembly.RAST.CDS.2054 and bin57.fa_assembly.RAST.CDS.231 and bin57.fa_assembly.RAST.CDS.21_mRNA and bin57.fa_assembly.RAST.CDS.1603_mRNA and bin57.fa_assembly.RAST.CDS.271 and bin57.fa_assembly.RAST.CDS.2054_mRNA and bin57.fa_assembly.RAST.CDS.271_mRNA and bin57.fa_assembly.RAST.CDS.698_mRNA and bin57.fa_assembly.RAST.CDS.1603 and bin57.fa_assembly.RAST.CDS.21 and bin57.fa_assembly.RAST.CDS.231_mRNA and bin57.fa_assembly.RAST.CDS.698) or (bin57.fa_assembly.RAST.CDS.915_mRNA and bin57.fa_assembly.RAST.CDS.915).
- H2O + Guanosine ⇌ D-Ribose + Guanine in the cytosol. Guanosine ribohydrolase (EC 3.2.2.8, 3.2.2.1), encoded by bin57.fa_assembly.RAST.CDS.2054 and bin57.fa_assembly.RAST.CDS.231 and bin57.fa_assembly.RAST.CDS.21_mRNA and bin57.fa_assembly.RAST.CDS.1603_mRNA and bin57.fa_assembly.RAST.CDS.271 and bin57.fa_assembly.RAST.CDS.2054_mRNA and bin57.fa_assembly.RAST.CDS.271_mRNA and bin57.fa_assembly.RAST.CDS.698_mRNA and bin57.fa_assembly.RAST.CDS.1603 and bin57.fa_assembly.RAST.CDS.21 and bin57.fa_assembly.RAST.CDS.231_mRNA and bin57.fa_assembly.RAST.CDS.698.
- Phosphate + Guanosine ⇌ Guanine + Ribose 1-phosphate in the cytosol. guanosine:phosphate alpha-D-ribosyltransferase (EC 2.4.2.15, 2.4.2.1), encoded by bin57.fa_assembly.RAST.CDS.1350_mRNA and bin57.fa_assembly.RAST.CDS.1349 and bin57.fa_assembly.RAST.CDS.2274 and bin57.fa_assembly.RAST.CDS.1349_mRNA and bin57.fa_assembly.RAST.CDS.1350 and bin57.fa_assembly.RAST.CDS.2274_mRNA.
- PRPP + Guanine → PPi + H+ + GMP in the cytosol. GMP:diphosphate 5-phospho-alpha-D-ribosyltransferase (EC 2.4.2.22, 2.4.2.7, 2.4.2.8), encoded by bin57.fa_assembly.RAST.CDS.1542 and bin57.fa_assembly.RAST.CDS.1542_mRNA.
- H2O + GMP → Phosphate + Guanosine in the cytosol. Guanosine 5'-monophosphate phosphohydrolase (EC 3.1.3.5), encoded by bin57.fa_assembly.RAST.CDS.205 and bin57.fa_assembly.RAST.CDS.205_mRNA.
- ATP + H+ + GMP ⇌ ADP + GDP in the cytosol. ATP:GMP phosphotransferase (EC 2.7.4.8), encoded by bin57.fa_assembly.RAST.CDS.2151 and bin57.fa_assembly.RAST.CDS.2151_mRNA.
- Phosphate + Deoxyguanosine ⇌ Guanine + deoxyribose-1-phosphate in the cytosol. Deoxyguanosine:orthophosphate ribosyltransferase (EC 2.4.2.4, 2.4.2.1), encoded by bin57.fa_assembly.RAST.CDS.1350_mRNA and bin57.fa_assembly.RAST.CDS.1349 and bin57.fa_assembly.RAST.CDS.2274 and bin57.fa_assembly.RAST.CDS.1349_mRNA and bin57.fa_assembly.RAST.CDS.1350 and bin57.fa_assembly.RAST.CDS.2274_mRNA.
- Phosphate + Deoxyadenosine ⇌ Adenine + deoxyribose-1-phosphate in the cytosol. Deoxyadenosine:orthophosphate ribosyltransferase (EC 2.4.2.1), encoded by bin57.fa_assembly.RAST.CDS.1350_mRNA and bin57.fa_assembly.RAST.CDS.1349 and bin57.fa_assembly.RAST.CDS.2274 and bin57.fa_assembly.RAST.CDS.1349_mRNA and bin57.fa_assembly.RAST.CDS.1350 and bin57.fa_assembly.RAST.CDS.2274_mRNA.
- H2O + H+ + Adenine → NH3 + HYXN in the cytosol. Adenine aminohydrolase (EC 3.5.4.2), encoded by bin57.fa_assembly.RAST.CDS.52_mRNA and bin57.fa_assembly.RAST.CDS.52.
- Phosphate + Deoxyinosine ⇌ HYXN + deoxyribose-1-phosphate in the cytosol. Deoxyinosine:orthophosphate ribosyltransferase (EC 2.4.2.4, 2.4.2.1), encoded by bin57.fa_assembly.RAST.CDS.1350_mRNA and bin57.fa_assembly.RAST.CDS.1349 and bin57.fa_assembly.RAST.CDS.2274 and bin57.fa_assembly.RAST.CDS.1349_mRNA and bin57.fa_assembly.RAST.CDS.1350 and bin57.fa_assembly.RAST.CDS.2274_mRNA.
- PRPP + Adenine → PPi + AMP + H+ in the cytosol. AMP:diphosphate phospho-D-ribosyltransferase (EC 2.4.2.7, 2.4.2.8), encoded by bin57.fa_assembly.RAST.CDS.2211_mRNA and bin57.fa_assembly.RAST.CDS.2211.
- Phosphate + Adenosine ⇌ Adenine + Ribose 1-phosphate in the cytosol. Adenosine:phosphate alpha-D-ribosyltransferase (EC 2.4.2.1), encoded by bin57.fa_assembly.RAST.CDS.1350_mRNA and bin57.fa_assembly.RAST.CDS.1349 and bin57.fa_assembly.RAST.CDS.2274 and bin57.fa_assembly.RAST.CDS.1349_mRNA and bin57.fa_assembly.RAST.CDS.1350 and bin57.fa_assembly.RAST.CDS.2274_mRNA.
- Phosphate + Xanthosine ⇌ XAN + Ribose 1-phosphate in the cytosol. Xanthosine:orthophosphate ribosyltransferase (EC 2.4.2.-, 2.4.2.1), encoded by bin57.fa_assembly.RAST.CDS.1350_mRNA and bin57.fa_assembly.RAST.CDS.1349 and bin57.fa_assembly.RAST.CDS.2274 and bin57.fa_assembly.RAST.CDS.1349_mRNA and bin57.fa_assembly.RAST.CDS.1350 and bin57.fa_assembly.RAST.CDS.2274_mRNA.
- PRPP + XAN → PPi + H+ + XMP in the cytosol. XMP:pyrophosphate phosphoribosyltransferase (EC 2.4.2.22, 2.4.2.8), encoded by bin57.fa_assembly.RAST.CDS.1928 and bin57.fa_assembly.RAST.CDS.1928_mRNA.
- H2O + ATP + L-Glutamine + XMP → PPi + AMP + L-Glutamate + 3 H+ + GMP in the cytosol. Xanthosine-5'-phosphate:L-glutamine amido-ligase (AMP-forming) (EC 6.3.5.2), encoded by bin57.fa_assembly.RAST.CDS.1611 or bin57.fa_assembly.RAST.CDS.1611.
- H2O + XMP → Phosphate + Xanthosine in the cytosol. Xanthosine 5'-phosphate phosphohydrolase (EC 3.1.3.5), encoded by bin57.fa_assembly.RAST.CDS.205 and bin57.fa_assembly.RAST.CDS.205_mRNA.
- H2O + NAD + IMP ⇌ NADH + H+ + XMP in the cytosol. IMP:NAD+ oxidoreductase (EC 1.1.1.205), encoded by bin57.fa_assembly.RAST.CDS.2168.
- H2O + IMP ⇌ FAICAR in the cytosol. IMP 1,2-hydrolase (decyclizing) (EC 2.1.2.3, 3.5.4.10), encoded by bin57.fa_assembly.RAST.CDS.61 and bin57.fa_assembly.RAST.CDS.61_mRNA.
- 10-Formyltetrahydrofolate + AICAR ⇌ Tetrahydrofolate + FAICAR in the cytosol. 10-Formyltetrahydrofolate:5'-phosphoribosyl-5-amino-4-imidazolecarboxamide formyltransferase (EC 2.1.2.3), encoded by bin57.fa_assembly.RAST.CDS.60 and bin57.fa_assembly.RAST.CDS.60_mRNA.
- 10-Formyltetrahydrofolate + GAR ⇌ H+ + Tetrahydrofolate + N-Formyl-GAR in the cytosol. 10-Formyltetrahydrofolate:5'-phosphoribosylglycinamide formyltransferase (EC 2.1.2.2), encoded by bin57.fa_assembly.RAST.CDS.62_mRNA and bin57.fa_assembly.RAST.CDS.62.
- H2O + ATP + L-Glutamine + N-Formyl-GAR → ADP + Phosphate + L-Glutamate + H+ + 5'-Phosphoribosylformylglycinamidine in the cytosol. 5'-Phosphoribosylformylglycinamide:L-glutamine amido-ligase (ADP-forming) (EC 6.3.5.3), encoded by bin57.fa_assembly.RAST.CDS.58.
- ATP + 5'-Phosphoribosylformylglycinamidine → ADP + Phosphate + H+ + AIR in the cytosol. 2-(Formamido)-N1-(5-phosphoribosyl)acetamidine cyclo-ligase (ADP-forming) (EC 6.3.3.1), encoded by bin57.fa_assembly.RAST.CDS.63_mRNA and bin57.fa_assembly.RAST.CDS.63.
- H2O + L-Glutamine + PRPP → PPi + L-Glutamate + H+ + 5-Phosphoribosylamine in the cytosol. 5-phosphoribosylamine:diphosphate phospho-alpha-D-ribosyltransferase (glutamate-amidating) (EC 2.4.2.14), encoded by bin57.fa_assembly.RAST.CDS.64 and bin57.fa_assembly.RAST.CDS.64_mRNA.
- ATP + Glycine + 5-Phosphoribosylamine → ADP + Phosphate + H+ + GAR in the cytosol. 5-Phospho-D-ribosylamine:glycine ligase (ADP-forming) (EC 6.3.4.13), encoded by bin57.fa_assembly.RAST.CDS.59_mRNA and bin57.fa_assembly.RAST.CDS.59.
- H2O + XTP → PPi + 2 H+ + XMP in the cytosol. XTP pyrophosphohydrolase (EC 3.6.1.-, 3.6.1.19, 3.6.1.66), encoded by bin57.fa_assembly.RAST.CDS.1271.
- H2O + Guanosine 3',5'-bis(diphosphate) → PPi + GDP in the cytosol. guanosine-3',5'-bis(diphosphate) 3'-diphosphohydrolase (EC 3.1.7.2), encoded by bin57.fa_assembly.RAST.CDS.1071.
- H2O + ITP → PPi + 2 H+ + IMP in the cytosol. Inosine 5'-triphosphate pyrophosphohydrolase (EC 3.6.1.8, 3.6.1.19, 3.6.1.-), encoded by bin57.fa_assembly.RAST.CDS.1271.
- GTP + trdrd → H2O + dGTP + trdox in the cytosol. 2'-Deoxyguanosine 5'-triphosphate:oxydized-thioredoxin 2'-oxidoreductase (EC 1.17.4.2), encoded by bin57.fa_assembly.RAST.CDS.1523_mRNA and bin57.fa_assembly.RAST.CDS.1523.
- Pyruvate + dGTP ⇌ Phosphoenolpyruvate + H+ + dGDP in the cytosol. dGTP:pyruvate 2-O-phosphotransferase (EC 2.7.1.40), encoded by bin57.fa_assembly.RAST.CDS.1462_mRNA and bin57.fa_assembly.RAST.CDS.1462.
- Pyruvate + dATP ⇌ Phosphoenolpyruvate + H+ + dADP in the cytosol. dATP:pyruvate 2-O-phosphotransferase (EC 2.7.1.40), encoded by bin57.fa_assembly.RAST.CDS.1462_mRNA and bin57.fa_assembly.RAST.CDS.1462.
- ATP + H+ + dGMP ⇌ ADP + dGDP in the cytosol. ATP:(d)GMP phosphotransferase (EC 2.7.4.12, 2.7.4.8), encoded by bin57.fa_assembly.RAST.CDS.2151 and bin57.fa_assembly.RAST.CDS.2151_mRNA.
- H2O + dGTP → PPi + 2 H+ + dGMP in the cytosol. 2'-Deoxyguanosine 5'-triphosphate diphosphohydrolase (EC 3.6.1.19, 3.6.1.-), encoded by bin57.fa_assembly.RAST.CDS.1078 and bin57.fa_assembly.RAST.CDS.1078_mRNA.
- H2O + dGMP → Phosphate + Deoxyguanosine in the cytosol. 2'-Deoxyguanosine 5'-monophosphate phosphohydrolase (EC 3.1.3.5), encoded by bin57.fa_assembly.RAST.CDS.205 and bin57.fa_assembly.RAST.CDS.205_mRNA.
- Deoxyguanosine + Triphosphate → H2O + dGTP in the cytosol. dGTP triphosphohydrolase (EC 3.1.5.1), no gene assigned.
- H2O + AMP → Phosphate + Adenosine in the cytosol. Adenosine 5'-monophosphate phosphohydrolase (EC 3.1.3.5), encoded by bin57.fa_assembly.RAST.CDS.205 and bin57.fa_assembly.RAST.CDS.205_mRNA.
- H2O + H+ + Adenosine → NH3 + Inosine in the cytosol. Adenosine aminohydrolase (EC 3.5.4.4), encoded by bin57.fa_assembly.RAST.CDS.396 and bin57.fa_assembly.RAST.CDS.396_mRNA.
- 5-phosphoribosyl-5-carboxyaminoimidazole ⇌ 5'-Phosphoribosyl-4-carboxy-5-aminoimidazole in the cytosol. 5-carboxyamino-1-(5-phospho-D-ribosyl)imidazole carboxymutase (EC 5.4.99.18), encoded by bin57.fa_assembly.RAST.CDS.66 and bin57.fa_assembly.RAST.CDS.66_mRNA.
- ATP + L-Aspartate + 5'-Phosphoribosyl-4-carboxy-5-aminoimidazole → ADP + Phosphate + H+ + SAICAR in the cytosol. 1-(5-Phosphoribosyl)-5-amino-4-carboxyimidazole:L-aspartate ligase (ADP-forming) (EC 6.3.2.6), encoded by bin57.fa_assembly.RAST.CDS.65_mRNA and bin57.fa_assembly.RAST.CDS.65.
- H2O + ADPribose → AMP + 2 H+ + ribose-5-phosphate in the cytosol. ADPribose ribophosphohydrolase (EC 3.6.1.-, 3.6.1.21, 3.6.1.13, 3.6.1.53), encoded by bin57.fa_assembly.RAST.CDS.290_mRNA and bin57.fa_assembly.RAST.CDS.290.
- Pyruvate + GTP → GDP + Phosphoenolpyruvate + H+ in the cytosol. GTP:pyruvate 2-O-phosphotransferase (EC 2.7.1.40), encoded by bin57.fa_assembly.RAST.CDS.1462_mRNA and bin57.fa_assembly.RAST.CDS.1462.
- ATP + GTP → AMP + 2 H+ + Guanosine 5'-triphosphate,3'-diphosphate in the cytosol. ATP:GTP 3'-diphosphotransferase (EC 2.7.6.5), encoded by bin57.fa_assembly.RAST.CDS.1071 or (bin57.fa_assembly.RAST.CDS.780 and bin57.fa_assembly.RAST.CDS.780_mRNA).
- ATP → PPi + H+ + cAMP in the cytosol. ATP diphosphate-lyase (cyclizing; 3',5'-cyclic-AMP-forming) (EC 4.6.1.1), encoded by bin57.fa_assembly.RAST.CDS.432_mRNA and bin57.fa_assembly.RAST.CDS.432.
- H2O + GTP → Phosphate + GDP + H+ in the cytosol. GTP phosphohydrolase (vesicle-releasing) (EC 3.6.5.1, 3.6.5.3, 3.6.5.4, 3.6.1.5, 3.6.5.5, 3.6.5.2, 3.6.5.6, 3.6.1.15), encoded by bin57.fa_assembly.RAST.CDS.1008_mRNA and bin57.fa_assembly.RAST.CDS.1008.
- H2O + dAMP → Phosphate + Deoxyadenosine in the cytosol. 2'-Deoxyadenosine 5'-monophosphate phosphohydrolase (EC 3.1.3.5), encoded by bin57.fa_assembly.RAST.CDS.205 and bin57.fa_assembly.RAST.CDS.205_mRNA.
- H2O + H+ + Deoxyadenosine → NH3 + Deoxyinosine in the cytosol. Deoxyadenosine aminohydrolase (EC 3.5.4.4), encoded by bin57.fa_assembly.RAST.CDS.396 and bin57.fa_assembly.RAST.CDS.396_mRNA.
- H2O + GTP → PPi + 2 H+ + GMP in the cytosol. GTP diphosphohydrolase (diphosphate-forming) (EC 3.6.1.8, 3.6.1.19), encoded by bin57.fa_assembly.RAST.CDS.1078 and bin57.fa_assembly.RAST.CDS.1078_mRNA.
- GDP + trdrd → H2O + dGDP + trdox in the cytosol. 2'-Deoxyguanosine 5'-diphosphate:oxidized-thioredoxin 2'-oxidoreductase (EC 1.17.4.1), encoded by bin57.fa_assembly.RAST.CDS.1246.
- ATP + CO2 + NH3 ⇌ ADP + 2 H+ + Carbamoylphosphate in the cytosol. ATP:carbamate phosphotransferase (EC 2.7.2.2), encoded by bin57.fa_assembly.RAST.CDS.449_mRNA and bin57.fa_assembly.RAST.CDS.449.
- H2O + ATP → PPi + AMP + 2 H+ in the cytosol. ATP diphosphohydrolase (diphosphate-forming) (EC 3.6.1.8), encoded by bin57.fa_assembly.RAST.CDS.1078 and bin57.fa_assembly.RAST.CDS.1078_mRNA.
- H2O + dITP → PPi + 2 H+ + dIMP in the cytosol. 2'-Deoxyinosine-5'-triphosphate pyrophosphohydrolase (EC 3.6.1.19, 3.6.1.-), encoded by bin57.fa_assembly.RAST.CDS.1271.
- ATP + trdrd → H2O + dATP + trdox in the cytosol. 2'-Deoxyadenosine 5'-triphosphate:oxydized-thioredoxin 2'-oxidoreductase (EC 1.17.4.2), encoded by bin57.fa_assembly.RAST.CDS.1523_mRNA and bin57.fa_assembly.RAST.CDS.1523.
- 5-Hydroxy-2-oxo-4-ureido-2,5-dihydro-1H-imidazole-5-carboxylate → CO2 + (R)-Allantoin in the cytosol. rxn04457, no gene assigned.
- ATP + H2O → ADP + Phosphate + H+ in the cytosol. ATP hydrolysis (EC 3.6.3.22, 3.6.3.26, 3.6.3.14, 3.6.3.34, 3.6.3.50, 3.6.3.35, 3.6.3.55, 3.6.3.31, 3.6.4.13, 3.6.3.6, 3.6.4.4, 3.6.1.8, 3.6.3.42, 3.6.4.2, 3.6.4.8, 3.6.3.47, 3.6.3.11, 3.6.3.16, 3.6.3.53, 3.6.3.43, 3.6.3.41, 3.6.4.3, 3.6.3.48, 3.6.4.6, 3.6.3.37, 3.6.3.4, 3.6.3.36, 3.6.3.8, 3.6.4.5, 3.6.3.32, 3.6.1.5, 3.6.3.52, 3.6.3.44, 3.6.3.49, 3.6.3.1, 3.6.3.9, 3.6.4.11, 3.6.4.12, 3.6.3.39, 3.6.3.30, 3.6.3.28, 3.6.3.17, 3.6.3.24, 3.6.3.38, 3.6.3.21, 3.6.3.51, 3.6.4.9, 3.6.1.3, 3.6.3.46, 3.6.3.15, 3.6.3.2, 3.6.1.15, 3.6.3.7, 3.6.3.10, 3.6.4.10, 3.6.3.20, 3.6.3.54, 3.6.3.33, 3.6.4.1, 3.6.3.12, 3.6.3.19, 3.6.3.29, 3.6.4.7, 3.6.3.18, 3.6.3.3, 3.6.3.40, 3.6.3.23, 3.6.3.25, 3.6.3.27, 3.6.3.5), no gene assigned.
- ATP + AMP + H+ → 2 ADP in the cytosol. ATP:AMP phosphotransferase (EC 2.7.4.3), no gene assigned.
- ATP + GDP → ADP + GTP in the cytosol. ATP:GDP phosphotransferase (EC 2.7.4.6), no gene assigned.

Genes: bin57.fa_assembly.RAST.CDS.1542, bin57.fa_assembly.RAST.CDS.1542_mRNA, bin57.fa_assembly.RAST.CDS.1350_mRNA, bin57.fa_assembly.RAST.CDS.1349, bin57.fa_assembly.RAST.CDS.2274, bin57.fa_assembly.RAST.CDS.1349_mRNA, bin57.fa_assembly.RAST.CDS.1350, bin57.fa_assembly.RAST.CDS.2274_mRNA, bin57.fa_assembly.RAST.CDS.57, bin57.fa_assembly.RAST.CDS.2211_mRNA, bin57.fa_assembly.RAST.CDS.2211, bin57.fa_assembly.RAST.CDS.1186, bin57.fa_assembly.RAST.CDS.1271, bin57.fa_assembly.RAST.CDS.1071, bin57.fa_assembly.RAST.CDS.52_mRNA, bin57.fa_assembly.RAST.CDS.52, bin57.fa_assembly.RAST.CDS.205, bin57.fa_assembly.RAST.CDS.205_mRNA, bin57.fa_assembly.RAST.CDS.1462_mRNA, bin57.fa_assembly.RAST.CDS.1462, bin57.fa_assembly.RAST.CDS.1611, bin57.fa_assembly.RAST.CDS.1523_mRNA, bin57.fa_assembly.RAST.CDS.1523, bin57.fa_assembly.RAST.CDS.915_mRNA, bin57.fa_assembly.RAST.CDS.915, bin57.fa_assembly.RAST.CDS.2054, bin57.fa_assembly.RAST.CDS.231, bin57.fa_assembly.RAST.CDS.21_mRNA, bin57.fa_assembly.RAST.CDS.1603_mRNA, bin57.fa_assembly.RAST.CDS.271, bin57.fa_assembly.RAST.CDS.2054_mRNA, bin57.fa_assembly.RAST.CDS.271_mRNA, bin57.fa_assembly.RAST.CDS.698_mRNA, bin57.fa_assembly.RAST.CDS.1603, bin57.fa_assembly.RAST.CDS.21, bin57.fa_assembly.RAST.CDS.231_mRNA, bin57.fa_assembly.RAST.CDS.698, bin57.fa_assembly.RAST.CDS.64, bin57.fa_assembly.RAST.CDS.64_mRNA, bin57.fa_assembly.RAST.CDS.2151, bin57.fa_assembly.RAST.CDS.2151_mRNA, bin57.fa_assembly.RAST.CDS.65_mRNA, bin57.fa_assembly.RAST.CDS.65, bin57.fa_assembly.RAST.CDS.1928, bin57.fa_assembly.RAST.CDS.1928_mRNA, bin57.fa_assembly.RAST.CDS.61, bin57.fa_assembly.RAST.CDS.61_mRNA, bin57.fa_assembly.RAST.CDS.66, bin57.fa_assembly.RAST.CDS.66_mRNA, bin57.fa_assembly.RAST.CDS.290_mRNA, bin57.fa_assembly.RAST.CDS.290, bin57.fa_assembly.RAST.CDS.59_mRNA, bin57.fa_assembly.RAST.CDS.59, bin57.fa_assembly.RAST.CDS.780, bin57.fa_assembly.RAST.CDS.780_mRNA, bin57.fa_assembly.RAST.CDS.432_mRNA, bin57.fa_assembly.RAST.CDS.432, bin57.fa_assembly.RAST.CDS.63_mRNA, bin57.fa_assembly.RAST.CDS.63, bin57.fa_assembly.RAST.CDS.60, bin57.fa_assembly.RAST.CDS.60_mRNA, bin57.fa_assembly.RAST.CDS.2168, bin57.fa_assembly.RAST.CDS.1008_mRNA, bin57.fa_assembly.RAST.CDS.1008, bin57.fa_assembly.RAST.CDS.1078, bin57.fa_assembly.RAST.CDS.1078_mRNA, bin57.fa_assembly.RAST.CDS.58, bin57.fa_assembly.RAST.CDS.1246, bin57.fa_assembly.RAST.CDS.449_mRNA, bin57.fa_assembly.RAST.CDS.449, bin57.fa_assembly.RAST.CDS.62_mRNA, bin57.fa_assembly.RAST.CDS.62, bin57.fa_assembly.RAST.CDS.396, bin57.fa_assembly.RAST.CDS.396_mRNA